Galactose metabolism in Microcystis aeruginosa
Subsystem of Microcystis_aeruginosa_SPC_777_net_KBase_model (jackmeersman/ComputationalBiologyResearch), a genome-scale metabolic model of Microcystis aeruginosa. It holds 3 reactions and 6 genes.
The model file names no subsystems; reactions are grouped by the subsystem or pathway that their identifiers have in BiGG, VMH, KEGG or MetaCyc, so a group may be only a fragment of its pathway.

1. ATP:D-tagatose-6-phosphate 1-phosphotransferase, EC 2.7.1.11, 2.7.1.144, 2.7.1.56
   ATP + D-Tagatose 6-phosphate ⇌ ADP + H+ + D-Tagatose 1,6-biphosphate  (cytosol_0)
   Genes: kb|g.32213.CDS.2294 or kb|g.32213.CDS.2564

2. UDPglucose 4-epimerase, EC 5.1.3.2
   UDP-glucose ⇌ UDP-galactose  (cytosol_0)
   Genes: kb|g.32213.CDS.3953 or kb|g.32213.CDS.1662 or kb|g.32213.CDS.5210

3. 2 dehydro 3 deoxy D galactonate 6 phosphate D glyceraldehyde 3 phosphate lyase pyruvate forming, EC 4.1.2.21, 4.1.2.55
   2-Dehydro-3-deoxy-D-galactonate 6-phosphate ⇌ Pyruvate + Glyceraldehyde3-phosphate  (cytosol_0)
   Genes: kb|g.32213.CDS.2955

Genes: kb|g.32213.CDS.2294, kb|g.32213.CDS.2564, kb|g.32213.CDS.3953, kb|g.32213.CDS.1662, kb|g.32213.CDS.5210, kb|g.32213.CDS.2955